One subsystem of blankName (saracardoso/Metabolic_Models), a genome-scale metabolic model of Homo sapiens: 25 reactions and 19 genes.

reaction | equation | compartment | EC | gene rule | PMID
MAR00010 | 1-acylglycerol-VLDL pool + H2O → glycerol + fatty acid-VLDL pool | cytosol | 3.1.1.23 | MGLL or ABHD12 or ABHD6 | -
MAR00011 | 0.5 fatty acid-chylomicron pool + 0.5 fatty acid-VLDL pool → fatty acid-uptake pool | extracellular | - | - | - Closed in the default model.
MAR00012 | fatty acid-uptake pool → 0.0001 (10Z)-heptadecenoic acid + 0.0001 (11Z,14Z)-eicosadienoic acid + 0.0001 (11Z,14Z,17Z)-eicosatrienoic acid + 0.0001 (13Z)-eicosenoic acid + 0.0001 (13Z)-octadecenoic acid + 0.0001 (13Z,16Z)-docosadienoic acid + 0.0001 (4Z,7Z,10Z,13Z,16Z)-DPA + 0.0001 (6Z,9Z)-octadecadienoic acid + 0.0001 (6Z,9Z,12Z,15Z,18Z)-TPA + 0.0001 (6Z,9Z,12Z,15Z,18Z,21Z)-THA + 0.0001 (7Z)-octadecenoic acid + 0.0001 (7Z)-tetradecenoic acid + 0.0001 (9E)-tetradecenoic acid + 0.0001 (9Z,12Z,15Z,18Z)-TTA + 0.0001 (9Z,12Z,15Z,18Z,21Z)-TPA + 0.0001 10,13,16,19-docosatetraenoic acid + 0.0001 10,13,16-docosatriynoic acid + 0.0001 12,15,18,21-tetracosatetraenoic acid + 0.0001 13,16,19-docosatrienoic acid + 0.0001 7-palmitoleic acid + 0.0001 8,11-eicosadienoic acid + 0.0001 9-eicosenoic acid + 0.0001 9-heptadecylenic acid + 0.0001 adrenic acid + 0.0082 arachidonate + 0.0001 behenic acid + 0.0001 cerotic acid + 0.0001 cis-cetoleic acid + 0.0001 cis-erucic acid + 0.0001 cis-gondoic acid + 0.0001 cis-vaccenic acid + 0.0041 DHA + 0.002 dihomo-gamma-linolenate + 0.0001 DPA + 0.0001 eicosanoate + 0.0001 elaidate + 0.001 EPA + 0.0001 gamma-linolenate + 0.0001 henicosanoic acid + 0.0001 lauric acid + 0.0001 lignocerate + 0.1535 linoleate + 0.0092 linolenate + 0.0001 margaric acid + 0.0001 mead acid + 0.0338 myristic acid + 0.0001 nervonic acid + 0.0001 nonadecylic acid + 0.3837 oleate + 0.0001 omega-3-arachidonic acid + 0.3015 palmitate + 0.0522 palmitolate + 0.0001 pentadecylic acid + 0.0001 physeteric acid + 0.046 stearate + 0.0001 stearidonic acid + 0.0001 tricosanoic acid + 0.0001 tridecylic acid + 0.0001 ximenic acid | extracellular | - | - | - Closed in the default model.
MAR00013 | HDL → 20 cholesterol + 160 cholesterol-ester pool + HDL remnant | extracellular | 3.1.1.34 | LPL | - Closed in the default model.
MAR00014 | LDL → 680 cholesterol + 1515 cholesterol-ester pool + LDL remnant | extracellular | 3.1.1.34 | LPL | - Closed in the default model.
MAR00477 | 2 bile-PC pool + PC-LD pool + PE-LD pool → phospholipids extracellular pool | extracellular | - | - | - Closed in the default model.
MAR01185 | 4(R)-hydroxy-dodec-(6Z)-enoate + CoA → (2E)-dodecenoyl-CoA + H+ + O2 | mitochondria | - | - | -
MAR01227 | 4(S)-hydroxy-dodec-(6Z)-enoate + CoA → (2E)-dodecenoyl-CoA + H+ + O2 | mitochondria | - | - | -
MAR05233 | HDL remnant → 2 apoA1 + 30 H+ + 90 PC-LD pool + 25 PE-LD pool + 30 PS-LD pool + 75 SM pool | lysosome | - | - | - Closed in the default model.
MAR05234 | 2 apoA1 + 20 cholesterol + 160 cholesterol-ester pool + 30 H+ + 90 PC-LD pool + 25 PE-LD pool + 30 PS-LD pool + 75 SM pool → HDL | endoplasmic reticulum | - | - | -
MAR05238 | LDL remnant → 25 2-lysolecithin pool + apoB100 + 110 CDP-diacylglycerol-LD-PI pool + 220 H+ + 425 PC-LD pool + 30 PE-LD pool + 160 SM pool | lysosome | - | - | -
MAR05239 | 25 2-lysolecithin pool + apoB100 + 110 CDP-diacylglycerol-LD-PI pool + 680 cholesterol + 1515 cholesterol-ester pool + 220 H+ + 425 PC-LD pool + 30 PE-LD pool + 160 SM pool → LDL | endoplasmic reticulum | - | - | - Closed in the default model.
MAR05243 | VLDL remnant → 165 2-lysolecithin pool + apoB100 + 7 apoE + 500 cholesterol + 1645 cholesterol-ester pool + H+ + 2165 PC-LD pool + 185 PE-LD pool + PI pool + 755 SM pool | lysosome | - | - | -
cholesterol-ester pool formation and breakdown | cholesterol-ester pool ⇌ 0.0004 cholesterol-ester-10,13,16,19-docosa + 0.0004 cholesterol-ester-10,13,16-docosa + 0.0004 cholesterol-ester-10-hepta + 0.0004 cholesterol-ester-11,14,17-eico + 0.0004 cholesterol-ester-11,14-eicosa + 0.0004 cholesterol-ester-11-docose + 0.0004 cholesterol-ester-11-eico + 0.0004 cholesterol-ester-12,15,18,21-tetracosa + 0.0004 cholesterol-ester-13,16,19-doco + 0.0004 cholesterol-ester-13,16-docosa + 0.0004 cholesterol-ester-13-docose + 0.0004 cholesterol-ester-13-eicose + 0.0004 cholesterol-ester-13-octade + 0.0004 cholesterol-ester-15-tetra + 0.0278 cholesterol-ester-4,7,10,13,16,19-doco + 0.0038 cholesterol-ester-4,7,10,13,16-docosa + 0.0116 cholesterol-ester-5,8,11,14,17-eico + 0.0004 cholesterol-ester-5,8,11-eico + 0.0004 cholesterol-ester-5-tetra + 0.0004 cholesterol-ester-6,9,12,15,18,21-tetra + 0.0004 cholesterol-ester-6,9,12,15,18-tetraco + 0.0025 cholesterol-ester-6,9,12,15-octa + 0.0004 cholesterol-ester-6,9-octa + 0.0059 cholesterol-ester-7,10,13,16,19-docosa + 0.0014 cholesterol-ester-7,10,13,16-docosa + 0.0004 cholesterol-ester-7-hexa + 0.0004 cholesterol-ester-7-octade + 0.0004 cholesterol-ester-7-tetrade + 0.0115 cholesterol-ester-8,11,14,17-eico + 0.0004 cholesterol-ester-8,11-eico + 0.0004 cholesterol-ester-9,12,15,18,21-tetra + 0.0004 cholesterol-ester-9,12,15,18-tetraco + 0.0004 cholesterol-ester-9-eicose + 0.0004 cholesterol-ester-9-heptade + 0.0004 cholesterol-ester-9-octa + 0.0004 cholesterol-ester-9-tetrade + 0.1083 cholesterol-ester-arach + 0.025 cholesterol-ester-cis-vac + 0.0215 cholesterol-ester-dihomo-gamma + 0.0004 cholesterol-ester-docosa + 0.0004 cholesterol-ester-eico + 0.0029 cholesterol-ester-gamma-lin + 0.0004 cholesterol-ester-heneico + 0.0004 cholesterol-ester-hepta + 0.0004 cholesterol-ester-hexacosa + 0.0004 cholesterol-ester-hexecose + 0.0004 cholesterol-ester-laur + 0.1915 cholesterol-ester-lin + 0.0084 cholesterol-ester-linolen + 0.0133 cholesterol-ester-myrist + 0.0004 cholesterol-ester-nanode + 0.1545 cholesterol-ester-ol + 0.222 cholesterol-ester-palm + 0.0219 cholesterol-ester-palmn + 0.0004 cholesterol-ester-penta + 0.1498 cholesterol-ester-stea + 0.0004 cholesterol-ester-tetraco + 0.0004 cholesterol-ester-trico + 0.0004 cholesterol-ester-tridec | lysosome | - | - | -
MAR05244 | 165 2-lysolecithin pool + apoB100 + 7 apoE + 500 cholesterol + 1645 cholesterol-ester pool + H+ + 2165 PC-LD pool + 185 PE-LD pool + PI pool + 755 SM pool + 10385 TAG-VLDL pool → VLDL | endoplasmic reticulum | - | - | - Closed in the default model.
MAR05247 | chylomicron remnant → 2-lysolecithin pool + apoB48 + apoE + 2 cholesterol + 3 cholesterol-ester pool + 2 H+ + PC-LD pool + PE-LD pool + PI pool + PS-LD pool + SM pool + 90 TAG-chylomicron pool | lysosome | - | - | -
MAR09022 | TAG-extraction → 0.5 TAG-chylomicron pool + 0.5 TAG-VLDL pool | extracellular | - | - | -
1-acylglycerol-3-phosphate pool formation and breakdown | 1-acylglycerol-3P pool ⇌ 0.0004 1-acylglycerol-3P-10,13,16,19-doco + 0.0004 1-acylglycerol-3P-10,13,16-docosa + 0.0004 1-acylglycerol-3P-10-heptade + 0.0004 1-acylglycerol-3P-11,14,17-eico + 0.0004 1-acylglycerol-3P-11,14-eicosa + 0.0004 1-acylglycerol-3P-11-docose + 0.0004 1-acylglycerol-3P-11-eico + 0.0004 1-acylglycerol-3P-12,15,18,21-tetra + 0.0004 1-acylglycerol-3P-13,16,19-doco + 0.0004 1-acylglycerol-3P-13,16-docosa + 0.0004 1-acylglycerol-3P-13-docose + 0.0004 1-acylglycerol-3P-13-eicose + 0.0004 1-acylglycerol-3P-13-octade + 0.0004 1-acylglycerol-3P-15-tetra + 0.0278 1-acylglycerol-3P-4,7,10,13,16,19-doco + 0.0038 1-acylglycerol-3P-4,7,10,13,16-docosa + 0.0116 1-acylglycerol-3P-5,8,11,14,17-eico + 0.0004 1-acylglycerol-3P-5,8,11-eico + 0.0004 1-acylglycerol-3P-5-tetrade + 0.0004 1-acylglycerol-3P-6,9,12,15,18,21-tetra + 0.0004 1-acylglycerol-3P-6,9,12,15,18-tetraco + 0.0025 1-acylglycerol-3P-6,9,12,15-octa + 0.0004 1-acylglycerol-3P-6,9-octa + 0.0059 1-acylglycerol-3P-7,10,13,16,19-docosa + 0.0014 1-acylglycerol-3P-7,10,13,16-docosa + 0.0004 1-acylglycerol-3P-7-hexade + 0.0004 1-acylglycerol-3P-7-octade + 0.0004 1-acylglycerol-3P-7-tetrade + 0.0115 1-acylglycerol-3P-8,11,14,17-eico + 0.0004 1-acylglycerol-3P-8,11-eico + 0.0004 1-acylglycerol-3P-9,12,15,18,21-tetra + 0.0004 1-acylglycerol-3P-9,12,15,18-tetraco + 0.0004 1-acylglycerol-3P-9-eicose + 0.0004 1-acylglycerol-3P-9-heptade + 0.0004 1-acylglycerol-3P-9-octade + 0.0004 1-acylglycerol-3P-9-tetrade + 0.1083 1-acylglycerol-3P-arach + 0.025 1-acylglycerol-3P-cis-vac + 0.0215 1-acylglycerol-3P-dihomo-gamma + 0.0004 1-acylglycerol-3P-docosa + 0.0004 1-acylglycerol-3P-eico + 0.0029 1-acylglycerol-3P-gamma-lin + 0.0004 1-acylglycerol-3P-heneico + 0.0004 1-acylglycerol-3P-heptade + 0.0004 1-acylglycerol-3P-hexacosa + 0.0004 1-acylglycerol-3P-hexecose + 0.0004 1-acylglycerol-3P-laur + 0.1915 1-acylglycerol-3P-lin + 0.0084 1-acylglycerol-3P-linolen + 0.0133 1-acylglycerol-3P-myrist + 0.0004 1-acylglycerol-3P-nanode + 0.1545 1-acylglycerol-3P-ol + 0.222 1-acylglycerol-3P-palm + 0.0219 1-acylglycerol-3P-palmn + 0.0004 1-acylglycerol-3P-pentade + 0.1498 1-acylglycerol-3P-stea + 0.0004 1-acylglycerol-3P-tetraco + 0.0004 1-acylglycerol-3P-trico + 0.0004 1-acylglycerol-3P-tridec | cytosol | - | - | -
MAR00561 | 0.0001 1-acylglycerol-3P-10,13,16,19-doco + 0.0001 1-acylglycerol-3P-10,13,16-docosa + 0.0001 1-acylglycerol-3P-10-heptade + 0.0001 1-acylglycerol-3P-11,14,17-eico + 0.0001 1-acylglycerol-3P-11,14-eicosa + 0.0001 1-acylglycerol-3P-11-docose + 0.0001 1-acylglycerol-3P-11-eico + 0.0001 1-acylglycerol-3P-12,15,18,21-tetra + 0.0001 1-acylglycerol-3P-13,16,19-doco + 0.0001 1-acylglycerol-3P-13,16-docosa + 0.0001 1-acylglycerol-3P-13-docose + 0.0001 1-acylglycerol-3P-13-eicose + 0.0001 1-acylglycerol-3P-13-octade + 0.0001 1-acylglycerol-3P-15-tetra + 0.0081 1-acylglycerol-3P-4,7,10,13,16,19-doco + 0.0016 1-acylglycerol-3P-4,7,10,13,16-docosa + 0.0003 1-acylglycerol-3P-5,8,11,14,17-eico + 0.0001 1-acylglycerol-3P-5,8,11-eico + 0.0001 1-acylglycerol-3P-5-tetrade + 0.0001 1-acylglycerol-3P-6,9,12,15,18,21-tetra + 0.0001 1-acylglycerol-3P-6,9,12,15,18-tetraco + 0.0025 1-acylglycerol-3P-6,9,12,15-octa + 0.0001 1-acylglycerol-3P-6,9-octa + 0.0018 1-acylglycerol-3P-7,10,13,16,19-docosa + 0.0032 1-acylglycerol-3P-7,10,13,16-docosa + 0.0229 1-acylglycerol-3P-7-hexade + 0.0001 1-acylglycerol-3P-7-octade + 0.0001 1-acylglycerol-3P-7-tetrade + 0.0001 1-acylglycerol-3P-8,11,14,17-eico + 0.0001 1-acylglycerol-3P-8,11-eico + 0.0001 1-acylglycerol-3P-9,12,15,18,21-tetra + 0.0001 1-acylglycerol-3P-9,12,15,18-tetraco + 0.0001 1-acylglycerol-3P-9-eicose + 0.0001 1-acylglycerol-3P-9-heptade + 0.0001 1-acylglycerol-3P-9-octade + 0.0001 1-acylglycerol-3P-9-tetrade + 0.0521 1-acylglycerol-3P-arach + 0.0217 1-acylglycerol-3P-cis-vac + 0.0023 1-acylglycerol-3P-dihomo-gamma + 0.0001 1-acylglycerol-3P-docosa + 0.0001 1-acylglycerol-3P-eico + 0.003 1-acylglycerol-3P-gamma-lin + 0.0001 1-acylglycerol-3P-heneico + 0.0001 1-acylglycerol-3P-heptade + 0.0001 1-acylglycerol-3P-hexacosa + 0.0001 1-acylglycerol-3P-hexecose + 0.0001 1-acylglycerol-3P-laur + 0.281 1-acylglycerol-3P-lin + 0.0119 1-acylglycerol-3P-linolen + 0.0024 1-acylglycerol-3P-myrist + 0.0001 1-acylglycerol-3P-nanode + 0.4226 1-acylglycerol-3P-ol + 0.12 1-acylglycerol-3P-palm + 0.0001 1-acylglycerol-3P-palmn + 0.0001 1-acylglycerol-3P-pentade + 0.0384 1-acylglycerol-3P-stea + 0.0001 1-acylglycerol-3P-tetraco + 0.0001 1-acylglycerol-3P-trico + 0.0001 1-acylglycerol-3P-tridec → 1-acylglycerol-3P-bile-PC pool | cytosol | - | - | 3111757
acyl-CoA pool formation and breakdown | acyl-CoA pool → 0.0004 (10Z)-heptadecenoyl-CoA + 0.0004 (11Z)-docosenoyl-CoA + 0.0004 (11Z)-eicosenoyl-CoA + 0.0004 (11Z,14Z)-eicosadienoyl-CoA + 0.0004 (11Z,14Z,17Z)-eicosatrienoyl-CoA + 0.0004 (13Z)-docosenoyl-CoA + 0.0004 (13Z)-eicosenoyl-CoA + 0.0004 (13Z)-octadecenoyl-CoA + 0.0004 (13Z,16Z)-docosadienoyl-CoA + 0.0004 (15Z)-tetracosenoyl-CoA + 0.0038 (4Z,7Z,10Z,13Z,16Z)-docosapentaenoyl-CoA + 0.0278 (4Z,7Z,10Z,13Z,16Z,19Z)-docosahexaenoyl-CoA + 0.0004 (5Z,8Z,11Z)-eicosatrienoyl-CoA + 0.0116 (5Z,8Z,11Z,14Z,17Z)-eicosapentaenoyl-CoA + 0.0004 (6Z,9Z)-octadecadienoyl-CoA + 0.0025 (6Z,9Z,12Z,15Z)-octadecatetraenoyl-CoA + 0.0004 (6Z,9Z,12Z,15Z,18Z)-tetracosapentaenoyl-CoA + 0.0004 (6Z,9Z,12Z,15Z,18Z,21Z)-tetracosahexaenoyl-CoA + 0.0004 (7Z)-octadecenoyl-CoA + 0.0004 (7Z)-tetradecenoyl-CoA + 0.0014 (7Z,10Z,13Z,16Z)-docosatetraenoyl-CoA + 0.0059 (7Z,10Z,13Z,16Z,19Z)-docosapentaenoyl-CoA + 0.0004 (8Z,11Z)-eicosadienoyl-CoA + 0.0115 (8Z,11Z,14Z,17Z)-eicosatetraenoyl-CoA + 0.0004 (9E)-octadecenoyl-CoA + 0.0004 (9E)-tetradecenoyl-CoA + 0.0004 (9Z,12Z,15Z,18Z)-tetracosatetraenoyl-CoA + 0.0004 (9Z,12Z,15Z,18Z,21Z)-tetracosapentaenoyl-CoA + 0.0004 10,13,16,19-docosatetraenoyl-CoA + 0.0004 10,13,16-docosatrienoyl-CoA + 0.0004 12,15,18,21-tetracosatetraenoyl-CoA + 0.0004 13,16,19-docosatrienoyl-CoA + 0.0004 5-tetradecenoyl-CoA + 0.0004 7-hexadecenoyl-CoA + 0.0004 9-eicosenoyl-CoA + 0.0004 9-heptadecenoyl-CoA + 0.1083 arachidonyl-CoA + 0.025 cis-vaccenoyl-CoA + 0.0215 dihomo-gamma-linolenoyl-CoA + 0.0004 docosanoyl-CoA + 0.0004 eicosanoyl-CoA + 0.0029 gamma-linolenoyl-CoA + 0.0004 heneicosanoyl-CoA + 0.0004 heptadecanoyl-CoA + 0.0004 hexacosanoyl-CoA + 0.0004 hexacosenoyl-CoA + 0.0004 lauroyl-CoA + 0.0084 linolenoyl-CoA + 0.1915 linoleoyl-CoA + 0.0133 myristoyl-CoA + 0.0004 nonadecanoyl-CoA + 0.1545 oleoyl-CoA + 0.0219 palmitoleoyl-CoA + 0.222 palmitoyl-CoA + 0.0004 pentadecanoyl-CoA + 0.1498 stearoyl-CoA + 0.0004 tetracosanoyl-CoA + 0.0004 tricosanoyl-CoA + 0.0004 tridecanoyl-CoA | cytosol | - | - | - Closed in the default model.
MAR00553 | 0.0001 (10Z)-heptadecenoyl-CoA + 0.0001 (11Z)-docosenoyl-CoA + 0.0001 (11Z)-eicosenoyl-CoA + 0.0001 (11Z,14Z)-eicosadienoyl-CoA + 0.0001 (11Z,14Z,17Z)-eicosatrienoyl-CoA + 0.0001 (13Z)-docosenoyl-CoA + 0.0001 (13Z)-eicosenoyl-CoA + 0.0001 (13Z)-octadecenoyl-CoA + 0.0001 (13Z,16Z)-docosadienoyl-CoA + 0.0001 (15Z)-tetracosenoyl-CoA + 0.0016 (4Z,7Z,10Z,13Z,16Z)-docosapentaenoyl-CoA + 0.0081 (4Z,7Z,10Z,13Z,16Z,19Z)-docosahexaenoyl-CoA + 0.0001 (5Z,8Z,11Z)-eicosatrienoyl-CoA + 0.0003 (5Z,8Z,11Z,14Z,17Z)-eicosapentaenoyl-CoA + 0.0001 (6Z,9Z)-octadecadienoyl-CoA + 0.0025 (6Z,9Z,12Z,15Z)-octadecatetraenoyl-CoA + 0.0001 (6Z,9Z,12Z,15Z,18Z)-tetracosapentaenoyl-CoA + 0.0001 (6Z,9Z,12Z,15Z,18Z,21Z)-tetracosahexaenoyl-CoA + 0.0001 (7Z)-octadecenoyl-CoA + 0.0001 (7Z)-tetradecenoyl-CoA + 0.0032 (7Z,10Z,13Z,16Z)-docosatetraenoyl-CoA + 0.0018 (7Z,10Z,13Z,16Z,19Z)-docosapentaenoyl-CoA + 0.0001 (8Z,11Z)-eicosadienoyl-CoA + 0.0001 (8Z,11Z,14Z,17Z)-eicosatetraenoyl-CoA + 0.0001 (9E)-octadecenoyl-CoA + 0.0001 (9E)-tetradecenoyl-CoA + 0.0001 (9Z,12Z,15Z,18Z)-tetracosatetraenoyl-CoA + 0.0001 (9Z,12Z,15Z,18Z,21Z)-tetracosapentaenoyl-CoA + 0.0001 10,13,16,19-docosatetraenoyl-CoA + 0.0001 10,13,16-docosatrienoyl-CoA + 0.0001 12,15,18,21-tetracosatetraenoyl-CoA + 0.0001 13,16,19-docosatrienoyl-CoA + 0.0001 5-tetradecenoyl-CoA + 0.0229 7-hexadecenoyl-CoA + 0.0001 9-eicosenoyl-CoA + 0.0001 9-heptadecenoyl-CoA + 0.0521 arachidonyl-CoA + 0.0217 cis-vaccenoyl-CoA + 0.0023 dihomo-gamma-linolenoyl-CoA + 0.0001 docosanoyl-CoA + 0.0001 eicosanoyl-CoA + 0.003 gamma-linolenoyl-CoA + 0.0001 heneicosanoyl-CoA + 0.0001 heptadecanoyl-CoA + 0.0001 hexacosanoyl-CoA + 0.0001 hexacosenoyl-CoA + 0.0001 lauroyl-CoA + 0.0119 linolenoyl-CoA + 0.281 linoleoyl-CoA + 0.0024 myristoyl-CoA + 0.0001 nonadecanoyl-CoA + 0.4226 oleoyl-CoA + 0.0001 palmitoleoyl-CoA + 0.12 palmitoyl-CoA + 0.0001 pentadecanoyl-CoA + 0.0384 stearoyl-CoA + 0.0001 tetracosanoyl-CoA + 0.0001 tricosanoyl-CoA + 0.0001 tridecanoyl-CoA → acyl-CoA-bile-PC pool | cytosol | - | - | 3111757
cholesterol-ester pool formation and breakdown | cholesterol-ester pool ⇌ 0.0004 cholesterol-ester-10,13,16,19-docosa + 0.0004 cholesterol-ester-10,13,16-docosa + 0.0004 cholesterol-ester-10-hepta + 0.0004 cholesterol-ester-11,14,17-eico + 0.0004 cholesterol-ester-11,14-eicosa + 0.0004 cholesterol-ester-11-docose + 0.0004 cholesterol-ester-11-eico + 0.0004 cholesterol-ester-12,15,18,21-tetracosa + 0.0004 cholesterol-ester-13,16,19-doco + 0.0004 cholesterol-ester-13,16-docosa + 0.0004 cholesterol-ester-13-docose + 0.0004 cholesterol-ester-13-eicose + 0.0004 cholesterol-ester-13-octade + 0.0004 cholesterol-ester-15-tetra + 0.0278 cholesterol-ester-4,7,10,13,16,19-doco + 0.0038 cholesterol-ester-4,7,10,13,16-docosa + 0.0116 cholesterol-ester-5,8,11,14,17-eico + 0.0004 cholesterol-ester-5,8,11-eico + 0.0004 cholesterol-ester-5-tetra + 0.0004 cholesterol-ester-6,9,12,15,18,21-tetra + 0.0004 cholesterol-ester-6,9,12,15,18-tetraco + 0.0025 cholesterol-ester-6,9,12,15-octa + 0.0004 cholesterol-ester-6,9-octa + 0.0059 cholesterol-ester-7,10,13,16,19-docosa + 0.0014 cholesterol-ester-7,10,13,16-docosa + 0.0004 cholesterol-ester-7-hexa + 0.0004 cholesterol-ester-7-octade + 0.0004 cholesterol-ester-7-tetrade + 0.0115 cholesterol-ester-8,11,14,17-eico + 0.0004 cholesterol-ester-8,11-eico + 0.0004 cholesterol-ester-9,12,15,18,21-tetra + 0.0004 cholesterol-ester-9,12,15,18-tetraco + 0.0004 cholesterol-ester-9-eicose + 0.0004 cholesterol-ester-9-heptade + 0.0004 cholesterol-ester-9-octa + 0.0004 cholesterol-ester-9-tetrade + 0.1083 cholesterol-ester-arach + 0.025 cholesterol-ester-cis-vac + 0.0215 cholesterol-ester-dihomo-gamma + 0.0004 cholesterol-ester-docosa + 0.0004 cholesterol-ester-eico + 0.0029 cholesterol-ester-gamma-lin + 0.0004 cholesterol-ester-heneico + 0.0004 cholesterol-ester-hepta + 0.0004 cholesterol-ester-hexacosa + 0.0004 cholesterol-ester-hexecose + 0.0004 cholesterol-ester-laur + 0.1915 cholesterol-ester-lin + 0.0084 cholesterol-ester-linolen + 0.0133 cholesterol-ester-myrist + 0.0004 cholesterol-ester-nanode + 0.1545 cholesterol-ester-ol + 0.222 cholesterol-ester-palm + 0.0219 cholesterol-ester-palmn + 0.0004 cholesterol-ester-penta + 0.1498 cholesterol-ester-stea + 0.0004 cholesterol-ester-tetraco + 0.0004 cholesterol-ester-trico + 0.0004 cholesterol-ester-tridec | endoplasmic reticulum | - | - | -
MAR00031 | 0.19 1,2-diacylglycerol-LD-TAG pool + 0.0014 1-acyl-PE pool + 0.0024 1-radyl-2-acyl-sn-glycero-3-phosphocholine + 0.0006 2-lysolecithin pool + 0.005 cholesterol + 0.34 cholesterol-ester pool + 0.0008 O-1-alk-1-enyl-2-acyl-sn-glycero-3-phosphoethanolamine + 0.0092 PC-LD pool + 0.0034 PE-LD pool + 0.0016 PI pool + 0.0002 PS-LD pool + 0.0004 SM pool + 0.44 TAG-LD pool + 0.005 fatty acid pool → lipid droplet | cytosol | - | PLIN3 or FITM1 or PLIN2 or PLIN1 or PLIN4 or BSCL2 or CIDEA or FITM2 | -
MAR00032 | lipid droplet → 0.19 1,2-diacylglycerol-LD-TAG pool + 0.0014 1-acyl-PE pool + 0.0024 1-radyl-2-acyl-sn-glycero-3-phosphocholine + 0.0006 2-lysolecithin pool + 0.005 cholesterol + 0.34 cholesterol-ester pool + 0.0008 O-1-alk-1-enyl-2-acyl-sn-glycero-3-phosphoethanolamine + 0.0092 PC-LD pool + 0.0034 PE-LD pool + 0.0016 PI pool + 0.0002 PS-LD pool + 0.0004 SM pool + 0.44 TAG-LD pool + 0.005 fatty acid pool | cytosol | - | PRKACA or PRKACB or PRKACG or FABP4 or PPP1CA or PPP1CC or PPP1CB | -
Fatty acid pool formation and breakdown | fatty acid pool → 0.0004 (10Z)-heptadecenoic acid + 0.0004 (11Z,14Z)-eicosadienoic acid + 0.0004 (11Z,14Z,17Z)-eicosatrienoic acid + 0.0004 (13Z)-eicosenoic acid + 0.0004 (13Z)-octadecenoic acid + 0.0004 (13Z,16Z)-docosadienoic acid + 0.0038 (4Z,7Z,10Z,13Z,16Z)-DPA + 0.0004 (6Z,9Z)-octadecadienoic acid + 0.0004 (6Z,9Z,12Z,15Z,18Z)-TPA + 0.0004 (6Z,9Z,12Z,15Z,18Z,21Z)-THA + 0.0004 (7Z)-octadecenoic acid + 0.0004 (7Z)-tetradecenoic acid + 0.0004 (9E)-tetradecenoic acid + 0.0004 (9Z,12Z,15Z,18Z)-TTA + 0.0004 (9Z,12Z,15Z,18Z,21Z)-TPA + 0.0004 10,13,16,19-docosatetraenoic acid + 0.0004 10,13,16-docosatriynoic acid + 0.0004 12,15,18,21-tetracosatetraenoic acid + 0.0004 13,16,19-docosatrienoic acid + 0.0004 7-palmitoleic acid + 0.0004 8,11-eicosadienoic acid + 0.0004 9-eicosenoic acid + 0.0004 9-heptadecylenic acid + 0.0014 adrenic acid + 0.1083 arachidonate + 0.0004 behenic acid + 0.0004 cerotic acid + 0.0004 cis-cetoleic acid + 0.0004 cis-erucic acid + 0.0004 cis-gondoic acid + 0.025 cis-vaccenic acid + 0.0278 DHA + 0.0215 dihomo-gamma-linolenate + 0.0059 DPA + 0.0004 eicosanoate + 0.0004 elaidate + 0.0116 EPA + 0.0029 gamma-linolenate + 0.0004 henicosanoic acid + 0.0004 lauric acid + 0.0004 lignocerate + 0.1915 linoleate + 0.0084 linolenate + 0.0004 margaric acid + 0.0004 mead acid + 0.0133 myristic acid + 0.0004 nervonic acid + 0.0004 nonadecylic acid + 0.1545 oleate + 0.0115 omega-3-arachidonic acid + 0.222 palmitate + 0.0219 palmitolate + 0.0004 pentadecylic acid + 0.0004 physeteric acid + 0.1498 stearate + 0.0025 stearidonic acid + 0.0004 tricosanoic acid + 0.0004 tridecylic acid + 0.0004 ximenic acid | cytosol | - | - | - Closed in the default model.

Subsystem: Pool reactions